One subsystem of AGORA2 Escherichia coli O08, a genome-scale metabolic model of Escherichia coli O08, version 2.01: 4 reactions and 10 genes.

- Geranyl diphosphate + H2O <-> (3R)-Linalool + Diphosphate in the cytosol. geranyl-diphosphate diphosphate-lyase [(3R)-linalool-forming], encoded by C202_RS19510 or WP_000424181.1.
- H2O + NAD+ + trans-Citral <-> Geranic acid + 2 H+ + NADH in the cytosol. geranial:NAD+ oxidoreductase, encoded by WP_001289165.1 or WP_000799956.1 or C202_RS07540.
- 3-Hydroxy-5-methylhex-4-enoyl-CoA + NAD+ <-> 5-Methyl-3-oxo-4-hexenoyl-CoA + H+ + NADH in the cytosol. 3-hydroxy-5-methylhex-4-enoyl-CoA:NAD+ oxidoreductase, encoded by C202_RS16935 or C202_RS05425 or C202_RS12835.
- 3-Hydroxy-3-(4-methylpent-3-en-1-yl)glutaryl-CoA <-> 7-Methyl-3-oxo-6-octenoyl-CoA + Acetate in the cytosol. 3-hydroxy-3-(4-methylpent-3-en-1-yl)glutaryl-CoA acetate-lyase, encoded by WP_000224714.1 or C202_RS08460.

Genes: C202_RS19510, WP_000424181.1, WP_001289165.1, WP_000799956.1, C202_RS07540, C202_RS16935, C202_RS05425, C202_RS12835, WP_000224714.1, C202_RS08460

Subsystem: Geraniol degradation